Vitamin B12 metabolism in Escherichia coli KTE39
Subsystem of AGORA2 Escherichia coli KTE39, a genome-scale metabolic model of Escherichia coli KTE39, version 2.01. It holds 20 reactions and 13 genes.

- adenosyl-cobyric acid + 1-Aminopropan-2-ol + ATP -> Adenosyl cobinamide + ADP + proton + hydrogenphosphate in the cytosol. adenosylcobinamide-phosphate synthase (EC 6.3.1.10), encoded by 1169356.3.1750.peg.
- Adenosyl cobinamide + ATP -> Adenosyl cobinamide phosphate + ADP + proton in the cytosol. Adenosyl cobinamide kinase (EC 2.7.1.156), encoded by WG9_RS20215 or (WG9_RS21670 or WP_000951859.1).
- Adenosyl cobinamide phosphate + GTP + proton -> Adenosine-GDP-cobinamide + Diphosphate in the cytosol. Adenosyl cobinamide phosphate guanyltransferase (EC 2.7.1.156), encoded by 1169356.3.804_35.peg.
- Adenosine-GDP-cobinamide + N1-(alpha-D-ribosyl)-5,6-dimethylbenzimidazole -> Adenosylcobalamin + GMP + proton in the cytosol. Adenosylcobalamin 5-phosphate synthase (EC 3.1.3.73), encoded by 1169356.3.805_37.peg.
- ATP + Cob(I)alamin + proton <-> Adenosylcobalamin + triphosphate(5-) in the cytosol. cob(I)alamin adenosyltransferase (EC 2.5.1.17), no gene assigned.
- ATP + Cobinamide + proton <-> Adenosyl cobinamide + triphosphate(5-) in the cytosol. Cobinamide adenyltransferase (EC 2.5.1.17), encoded by WG9_RS14245.
- Adenosyl cobinamide + GTP -> Adenosyl cobinamide phosphate + GDP + proton in the cytosol. Adenosyl cobinamide kinase (GTP) (EC 2.7.1.156), encoded by WG9_RS20215 or (WG9_RS21670 or WP_000951859.1).
- adenosyl-cobyric acid + D-1-Aminopropan-2-ol O-phosphate + ATP -> Adenosyl cobinamide phosphate + ADP + proton + hydrogenphosphate in the cytosol. adenosylcobinamide-phosphate synthase (EC 6.3.1.10), encoded by 1169356.3.1750.peg.
- S-Adenosyl-L-methionine + cobalt-precorrin 4 -> S-Adenosyl-L-homocysteine + cobalt-precorrin 5 + proton in the cytosol. precorrin-4 C11-methyltransferase (EC 2.1.1.133), no gene assigned.
- S-Adenosyl-L-methionine + Precorrin 1 <-> S-Adenosyl-L-homocysteine + dihydrosirohydrochlorin in the cytosol. S adenosyl L methionine precorrin 1 C methyltransferase, encoded by WG9_RS04070.
- S-Adenosyl-L-methionine + Uroporphyrinogen III <-> S-Adenosyl-L-homocysteine + proton + Precorrin 1 in the cytosol. S adenosyl L methionine uroporphyrinogen III C methyltransferase, encoded by WG9_RS04070.
- dihydrosirohydrochlorin + Nicotinamide adenine dinucleotide -> proton + Nicotinamide adenine dinucleotide - reduced + sirohydrochlorin in the cytosol. sirohydrochlorin dehydrogenase (NAD) (EC 1.3.1.76, 2.1.1.107), encoded by 1169356.3.4253_1_2.peg or 1169356.3.4253_1_2.peg.
- Fe2+ + sirohydrochlorin -> 3 proton + Siroheme in the cytosol. sirohydrochlorin ferrochelatase (EC 2.1.1.107, 1.3.1.76, 4.99.1.4), encoded by WG9_RS04070.
- S-Adenosyl-L-methionine + cobalt-precorrin 5 + Water -> Acetaldehyde + S-Adenosyl-L-homocysteine + cobalt-precorrin 6 + proton in the cytosol. precorrin-5 C1-methyltransferase (EC 2.1.1.-), no gene assigned.
- 2 S-Adenosyl-L-methionine + Coproporphyrinogen III -> 2 Carbon dioxide + 2 5-Deoxyadenosine + 2 L-methionine + Protoporphyrinogen IX in the cytosol. Oxygen Independent coproporphyrinogen-III oxidase (EC 1.3.99.22), encoded by WG9_RS01200.
- 3 Fumarate + Protoporphyrinogen IX -> Protoporphyrin + 3 Succinate in the cytosol. protoporphyrinogen oxidase (anaerobic) (EC 1.3.3.4), encoded by WG9_RS01395.
- 2 Cob(II)yrinate a,c diamide + Nicotinamide adenine dinucleotide - reduced -> 2 Cob(I)yrinate a,c diamide + proton + Nicotinamide adenine dinucleotide in the cytosol. cob(II)yrinic acid a,c-diamide reductase (EC 1.16.8.1), no gene assigned.
- ATP + Cob(I)yrinate a,c diamide + proton -> Adenosyl cobyrinate diamide + triphosphate(5-) in the cytosol. cob(I)yrinic acid a,c-diamide adenosyltransferase (EC 2.5.1.17), encoded by 1169356.3.2076_31.peg.
- ATP + L-threonine -> ADP + proton + L-Threonine O-3-phosphate in the cytosol. L threonine kinase (EC 2.7.1.177), no gene assigned.
- N1-(5-Phospho-alpha-D-ribosyl)-5,6-dimethylbenzimidazole + Water -> hydrogenphosphate + N1-(alpha-D-ribosyl)-5,6-dimethylbenzimidazole in the cytosol. alpha-ribazole 5-phosphate phosphatase (EC 3.1.3.-), encoded by WG9_RS18410.